Pathway: Pyruvate metabolism - Enterococcus faecalis DENG1
KEGG pathway efn00620
Organism: Enterococcus faecalis DENG1 (Prokaryotes > Bacteria > Bacilli > Enterococcus)
Projected from a reference pathway through KEGG orthologs, so not all of it need apply to this organism.
Class: Metabolism > Carbohydrate metabolism

Pyruvate oxidation, pyruvate => acetyl-CoA (module M00307, complete in this genome):
1) Pyruvate + Thiamin diphosphate => 2-(alpha-Hydroxyethyl)thiamine diphosphate. Pyruvate + Thiamin diphosphate <=> 2-(alpha-Hydroxyethyl)thiamine diphosphate + CO2 (R00014, EC 1.2.4.1). Catalysed by pyruvate dehydrogenase E1 component subunit alpha: pdha (DENG_01513); pyruvate dehydrogenase E1 component subunit beta: pdhb (DENG_01514).
2) 2-(alpha-Hydroxyethyl)thiamine diphosphate + Enzyme N6-(lipoyl)lysine <=> [Dihydrolipoyllysine-residue acetyltransferase] S-acetyldihydrolipoyllysine + Thiamin diphosphate (R03270, EC 1.2.4.1). Catalysed by pyruvate dehydrogenase E1 component subunit alpha: pdha; pyruvate dehydrogenase E1 component subunit beta: pdhb.
3) [Dihydrolipoyllysine-residue acetyltransferase] S-acetyldihydrolipoyllysine <=> Acetyl-CoA + Enzyme N6-(dihydrolipoyl)lysine. Acetyl-CoA + Enzyme N6-(dihydrolipoyl)lysine <=> CoA + [Dihydrolipoyllysine-residue acetyltransferase] S-acetyldihydrolipoyllysine (R02569, EC 2.3.1.12). Catalysed by pyruvate dehydrogenase E2 component (dihydrolipoyllysine-residue acetyltransferase): dlat (DENG_01515).
* Alternative to steps 1-3: Pyruvate => Acetyl-CoA. Pyruvate + CoA + NAD+ <=> Acetyl-CoA + CO2 + NADH + H+ (R00209, EC 1.2.1.104). Catalysed by pyruvate dehydrogenase E1 component subunit alpha: pdha; pyruvate dehydrogenase E1 component subunit beta: pdhb; dihydrolipoyl dehydrogenase: dld (DENG_01516), dld (DENG_01834); pyruvate dehydrogenase E2 component (dihydrolipoyllysine-residue acetyltransferase): dlat. Alternatively: 2 Reduced ferredoxin + Acetyl-CoA + CO2 + 2 H+ <=> 2 Oxidized ferredoxin + Pyruvate + CoA (R01196, EC 1.2.7.1). Catalysed by pyruvate-ferredoxin/flavodoxin oxidoreductase: nifJ (DENG_02199), nifJ (DENG_02495). Alternatively: Pyruvate + CoA + Oxidized flavodoxin <=> Acetyl-CoA + CO2 + Reduced flavodoxin (R10866, EC 1.2.8.1). Catalysed by pyruvate-ferredoxin/flavodoxin oxidoreductase: nifJ.
4) Enzyme N6-(dihydrolipoyl)lysine <=> Enzyme N6-(lipoyl)lysine. Enzyme N6-(dihydrolipoyl)lysine + NAD+ <=> Enzyme N6-(lipoyl)lysine + NADH + H+ (R07618, EC 1.8.1.4). Catalysed by dihydrolipoyl dehydrogenase: dld.

Phosphate acetyltransferase-acetate kinase pathway, acetyl-CoA => acetate (module M00579, complete in this genome):
1) Acetyl-CoA <=> Acetyl phosphate. Acetyl-CoA + Orthophosphate <=> CoA + Acetyl phosphate (R00230, EC 2.3.1.8). Catalysed by phosphate acetyltransferase: pta (DENG_01006); putative phosphotransacetylase: DENG_01791.
2) Acetyl phosphate <=> Acetate. ATP + Acetate <=> ADP + Acetyl phosphate (R00315, EC 2.7.2.1). Catalysed by acetate kinase: ackA (DENG_02140).

Further reactions:
* Pyruvate <=> Phosphoenolpyruvate. ATP + Pyruvate + Orthophosphate <=> AMP + Phosphoenolpyruvate + Diphosphate (R00206, EC 2.7.9.1). Catalysed by pyruvate, orthophosphate dikinase: ppdK (DENG_01158).
* Phosphoenolpyruvate => Pyruvate. ATP + Pyruvate <=> ADP + Phosphoenolpyruvate (R00200, EC 2.7.1.40). Catalysed by pyruvate kinase: pk (DENG_01179).
* Acetyl phosphate => Acetate. Acetyl phosphate + H2O <=> Acetate + Orthophosphate (R00317, EC 3.6.1.7). Catalysed by acylphosphatase: acyP (DENG_02358).
* Acetyl-CoA + Formate <=> Pyruvate. Acetyl-CoA + Formate <=> CoA + Pyruvate (R00212, EC 2.3.1.54). Catalysed by formate C-acetyltransferase: pflD (DENG_01781).
* (S)-Malate <=> Pyruvate. (S)-Malate + NAD+ <=> Pyruvate + CO2 + NADH + H+ (R00214, EC 1.1.1.38). Catalysed by malate dehydrogenase (oxaloacetate-decarboxylating): DENG_01350, sfcA (DENG_03208).
* Pyruvate => Oxaloacetate. ATP + Pyruvate + HCO3- <=> ADP + Orthophosphate + Oxaloacetate (R00344, EC 6.4.1.1). Catalysed by pyruvate carboxylase: pc (DENG_02415).
* Acetyl-CoA => Malonyl-CoA. ATP + Acetyl-CoA + HCO3- <=> ADP + Orthophosphate + Malonyl-CoA (R00742, EC 6.4.1.2). Catalysed by acetyl-CoA carboxylase, biotin carboxylase subunit: accC (DENG_02774); acetyl-CoA carboxylase carboxyl transferase subunit alpha: accA (DENG_02771); acetyl-CoA carboxylase carboxyl transferase subunit beta: accD (DENG_02773); acetyl-CoA carboxylase biotin carboxyl carrier protein: accB (DENG_02777).
* Phosphoenolpyruvate => Pyruvate. Nucleoside triphosphate + Pyruvate <=> NDP + Phosphoenolpyruvate (R02320, EC 2.7.1.40). Catalysed by pyruvate kinase: pk.
* Oxaloacetate => Pyruvate. Oxaloacetate + 2 Sodium cation <=> Pyruvate + CO2 + 2 Sodium cation (R12212, EC 7.2.4.2). Catalysed by oxaloacetate decarboxylase (Na+ extruding) subunit alpha: oadA (DENG_03209); carboxybiotin decarboxylase: oadB (DENG_03217).
* (S)-Lactate <=> Pyruvate. (S)-Lactate + NAD+ <=> Pyruvate + NADH + H+ (R00703, EC 1.1.1.27). Catalysed by L-lactate dehydrogenase: ldh (DENG_00234), ldh (DENG_00669).
* Acetaldehyde <=> Acetyl-CoA. Acetaldehyde + CoA + NAD+ <=> Acetyl-CoA + NADH + H+ (R00228, EC 1.2.1.10). Catalysed by acetaldehyde dehydrogenase (acetylating): DENG_01794; acetaldehyde dehydrogenase / alcohol dehydrogenase: adhE (DENG_00950).
* Acetaldehyde <=> Acetate. Acetaldehyde + NAD+ + H2O <=> Acetate + NADH + H+ (R00710, EC 1.2.1.3). Catalysed by aldehyde dehydrogenase (NAD+): DENG_00232.
* Ethanol <=> Acetaldehyde. Ethanol + NAD+ <=> Acetaldehyde + NADH + H+ (R00754, EC 1.1.1.1). Catalysed by acetaldehyde dehydrogenase / alcohol dehydrogenase: adhE.
* (R)-S-Lactoylglutathione => (R)-Lactate. (R)-S-Lactoylglutathione + H2O <=> Glutathione + (R)-Lactate (R01736, EC 3.1.2.6). Catalysed by hydroxyacylglutathione hydrolase: DENG_02389.
* Methylglyoxal <=> (S)-Lactaldehyde. (S)-Lactaldehyde + NADP+ <=> Methylglyoxal + NADPH + H+ (R02260, EC 1.1.1.283). Catalysed by methylglyoxal/glyoxal reductase: DENG_00658, DENG_01276.
* (R)-S-Lactoylglutathione <=> Methylglyoxal. (R)-S-Lactoylglutathione <=> Glutathione + Methylglyoxal (R02530, EC 4.4.1.5). Catalysed by lactoylglutathione lyase: glo1 (DENG_00795), glo1 (DENG_01278).

Compounds on the reference map, across all species:
Pyruvate; Acetyl-CoA; Acetate; Oxaloacetate; Succinate; Formate; Thiamin diphosphate; Phosphoenolpyruvate; Malonyl-CoA; Acetaldehyde; Fumarate; (S)-Malate; (S)-Lactate; Acetyl phosphate; (R)-Lactate; Acetoacetyl-CoA; (S)-Lactaldehyde; Ethanol; Methylglyoxal; (R)-Lactaldehyde; (R)-2-Hydroxybutane-1,2,4-tricarboxylate; (R)-2-Ethylmalate; alpha-Isopropylmalate; Acetylenedicarboxylate; (R)-S-Lactoylglutathione; 2-Hydroxyethylenedicarboxylate; 2-(alpha-Hydroxyethyl)thiamine diphosphate; Acetyl adenylate; 2-Propylmalate; Enzyme N6-(lipoyl)lysine; Enzyme N6-(dihydrolipoyl)lysine; [Dihydrolipoyllysine-residue acetyltransferase] S-acetyldihydrolipoyllysine

Modules complete in this genome:
* Phosphate acetyltransferase-acetate kinase pathway, acetyl-CoA => acetate (M00579)
* Pyruvate oxidation, pyruvate => acetyl-CoA (M00307)

Related pathways:
* Glycolysis / Gluconeogenesis; Citrate cycle (TCA cycle); Fatty acid biosynthesis; Alanine, aspartate and glutamate metabolism; Glycine, serine and threonine metabolism; Valine, leucine and isoleucine biosynthesis; Lysine biosynthesis; Glyoxylate and dicarboxylate metabolism; Propanoate metabolism; Butanoate metabolism; Nicotinate and nicotinamide metabolism
